S22_minglc_871_04-11-2021 (andreas-wagner-uzh/community-assembly-2022): Glycolysis / Gluconeogenesis
Organism: an organism or community that the file does not name
4 reactions.
The model file names no subsystems; reactions are grouped by the subsystem or pathway that their identifiers have in BiGG, VMH, KEGG or MetaCyc, so a group may be only a fragment of its pathway.

- beta-D-Glucose 6-phosphate <=> 6-O-phosphonato-beta-D-fructofuranose in the cytosol. beta-D-Glucose 6-phosphate ketol-isomerase, no gene assigned.
- ALPHA-D-GLUCOSE <=> beta-D-Glucose in the cytosol. alpha-D-Glucose 1-epimerase, no gene assigned.
- NADP + etoh <=> NADPH + H+ + Acetaldehyde in the cytosol. Ethanol:NADP+ oxidoreductase, no gene assigned.
- H2O + 1,6-di-O-phosphonato-beta-D-fructofuranose => Phosphate + 6-O-phosphonato-beta-D-fructofuranose in the cytosol. D-fructose 1,6-diphosphatase, no gene assigned.